LF_bin_17_pep (JianfengLiu1/Biohydrogen_GEMs_iMeta): Fatty Acid Metabolism
Organism: an organism or community that the file does not name
7 reactions.
The model file names no subsystems; reactions are grouped by the subsystem or pathway that their identifiers have in BiGG, VMH, KEGG or MetaCyc, so a group may be only a fragment of its pathway.

1. Palmitoyl CoA desaturase  n C160CoA   n C161CoA (DESAT16), EC 1.14.19.1
   H+ + NADPH + O2 + Palmitoyl-CoA (n-C16:0CoA) → 2 H2O + Hexadecenoyl-CoA (n-C16:1CoA) + NADP+  (cytosol)
   MetaNetX MNXR97238

2. FAD_11
   CoA + FAD + NAD+ + Octanoyl-CoA (n-C8:0CoA) + 2 H+ → Acetyl-CoA + FADH2 + Hexacosanoyl-CoA + NADH  (cytosol)

3. FAD_12
   CoA + FAD + Hexacosanoyl-CoA + NAD+ → Acetyl-CoA + Butanoyl-CoA + FADH2 + NADH + 2 H+  (cytosol)

4. FAD_13
   Butanoyl-CoA + CoA + FAD + 3 H2O + NAD+ → 2 Acetyl-CoA + FADH2 + 3 H+ + NADH  (cytosol)

5. FAO11
   ATP + 8 CoA + 6 FAD + 7 H2O + Hexadecenoate (n-C16:1) + 7 NAD+ → 8 Acetyl-CoA + AMP + 6 FADH2 + 7 H+ + 7 NADH + Diphosphate  (cytosol)
   MetaNetX MNXR99247

6. Fatty acid oxidation (octadecanoate) (FAO3)
   ATP + 9 CoA + 8 FAD + 8 H2O + 8 NAD+ + Octadecanoate (n-C18:0) → 9 Acetyl-CoA + AMP + 8 FADH2 + 8 H+ + 8 NADH + Diphosphate  (cytosol)
   MetaNetX MNXR99259

7. Fatty acid synthase  n C120 (FAS120), EC 2.3.1.85
   Decanoate (n-C10:0) + 3 H+ + Malonyl CoA + 2 NADPH → CO2 + CoA + Dodecanoate (n-C12:0) + H2O + 2 NADP+  (cytosol)
   MetaNetX MNXR99386